One subsystem of 471876.6 (emmamglass/Bacterial_Pathogens_GENRE_Database), a genome-scale metabolic model of Streptococcus pyogenes NZ131: 4 reactions and 4 genes.
The model file names no subsystems; reactions are grouped by the subsystem or pathway that their identifiers have in BiGG, VMH, KEGG or MetaCyc, so a group may be only a fragment of its pathway.
The model names genes by KEGG entries, such as frx:F7310_00590. These are probably homologs, not this organism's own genes.

1. thiosulfate:cyanide sulfurtranserase, EC 2.8.1.1
   HCN + H2S2O3 <-> Thiocyanate + Sulfite + H+  (cytosol)
   Genes: frx:F7310_00590

2. alkanesulfonate, reduced-FMN:oxygen oxidoreductase, EC 1.14.14.5
   Alkanesulfonate + O2 + FMNH2 <-> FMN + H2O + Sulfite + RCHO  (cytosol)
   Genes: pam:PANA_1376

3. Hydrogen-sulfide:ferredoxin oxidoreductase, EC 1.8.7.1
   3 H2O + H2S + 6 Oxidizedferredoxin <-> 6 H+ + Sulfite + 6 Reducedferredoxin  (cytosol)

4. 3'-Phospho-5'-Adenylyl Sulfate 3'-Phosphohydrolase, EC 3.1.3.7
   H2O + 3-phosphoadenylylsulfate -> Phosphate + APS  (cytosol)
   Genes: roc:HF520_08895 or spy:SPy_0720

Genes: frx:F7310_00590, pam:PANA_1376, roc:HF520_08895, spy:SPy_0720

Subsystem: Sulfur metabolism